Peptidoglycan biosynthesis in Streptococcus mutans UA159
Subsystem of KBase model GCF_000007465.2, a genome-scale metabolic model of Streptococcus mutans UA159. It holds 7 reactions and 4 genes.
The model file names no subsystems; reactions are grouped by the subsystem or pathway that their identifiers have in BiGG, VMH, KEGG or MetaCyc, so a group may be only a fragment of its pathway.

1. Undecaprenyl-diphosphate phosphohydrolase (rxn03901_c0), EC 3.6.1.27
   H2O + Bactoprenyl diphosphate → Phosphate + 2 H+ + Undecaprenylphosphate  (cytosol)
   Genes: SMU_244

2. UDPMurAc(oyl-L-Ala-D-gamma-Glu-L-Lys-D-Ala-D-Ala):undecaprenyl-phosphate phospho-N-acetylmuramoyl-pentapeptide-transferase (rxn03903_c0), EC 2.7.8.13
   Undecaprenylphosphate + UDPMurAc(oyl-L-Ala-D-gamma-Glu-L-Lys-D-Ala-D-Ala) ⇌ UMP + MurAc(oyl-L-Ala-D-gamma-Glu-L-Lys-D-Ala-D-Ala)-diphospho- undecaprenol  (cytosol)
   Genes: SMU_456

3. UDP-N-acetylmuramoyl-L-alanyl-gamma-D-glutamyl-meso-2,6-diaminopimeloyl-D-alanyl-D-alanine:undecaprenyl-phosphate phospho-N-acetylmuramoyl-pentapeptide-transferase (rxn03904_c0), EC 2.7.8.13
   Undecaprenylphosphate + UDP-N-acetylmuramoyl-L-alanyl-D-glutamyl-6-carboxy-L-lysyl-D-alanyl- D-alanine ⇌ UMP + Undecaprenyl-diphospho-N-acetylmuramoyl-L-alanyl-D-glutamyl-meso-2-6-diaminopimeloyl-D-alanyl-D-alanine  (cytosol)
   Genes: SMU_456

4. UDP-N-acetyl-D-glucosamine:undecaprenyl-diphospho-N-acetylmuramoyl-L-alanyl-gamma-D-glutamyl-meso-2,6-diaminopimeloyl-D-alanyl-D-alanine 4-beta-N-acetylglucosaminlytransferase (rxn03408_c0), EC 2.4.1.227
   UDP-N-acetylglucosamine + Undecaprenyl-diphospho-N-acetylmuramoyl-L-alanyl-D-glutamyl-meso-2-6-diaminopimeloyl-D-alanyl-D-alanine ⇌ UDP + Undecaprenyl-diphospho-N-acetylmuramoyl--N-acetylglucosamine-L-ala-D-glu-meso-2-6-diaminopimeloyl-D-ala-D-ala  (cytosol)
   Genes: SMU_549

5. Undecaprenyl-diphospho-N-acetylmuramoyl-(N-acetylglucosamine)- (rxn03409_c0), EC 6.3.1.2
   ATP + NH3 + Undecaprenyl-diphospho-N-acetylmuramoyl--N-acetylglucosamine-L-ala-D-glu-meso-2-6-diaminopimeloyl-D-ala-D-ala → ADP + Phosphate + H+ + Undecaprenyl-diphospho-N-acetylmuramoyl-(N-acetylglucosamine)-L-alanyl-D-glutaminyl-meso-2,6-diaminopimeloyl-D-alanyl-D-alanine  (cytosol)
   Genes: SMU_364

6. UDP-N-acetyl-D-glucosamine:N-acetyl-alpha-D-muramyl(oyl-L-Ala-gamma-D-Glu-L-Lys-D-Ala-D-Ala)-diphosphoundecaprenol 4-beta-N-acetylglucosaminlytransferase (rxn03933_c0), EC 2.4.1.227
   UDP-N-acetylglucosamine + MurAc(oyl-L-Ala-D-gamma-Glu-L-Lys-D-Ala-D-Ala)-diphospho- undecaprenol ⇌ UDP + Undecaprenyl-diphospho-N-acetylmuramoyl-(N-acetylglucosamine)-L-alanyl-gamma-D-glutamyl-L-lysyl-D-alanyl-D-alanine  (cytosol)
   Genes: SMU_549

7. Undecaprenyl-diphospho-N-acetylmuramoyl-(N-acetylglucosamine)-L-alanyl-gamma-D-glutamyl-L-lysyl-D-alanyl-D-alanine:ammonia ligase (ADP-forming) (rxn03407_c0), EC 6.3.5.-
   ATP + NH3 + Undecaprenyl-diphospho-N-acetylmuramoyl-(N-acetylglucosamine)-L-alanyl-gamma-D-glutamyl-L-lysyl-D-alanyl-D-alanine → ADP + Phosphate + H+ + Undecaprenyl-diphospho-N-acetylmuramoyl-(N-acetylglucosamine)-L-alanyl-D-isoglutaminyl-L-lysyl-D-alanyl-D-alanine  (cytosol)
   Genes: SMU_364

Genes: SMU_549, SMU_456, SMU_364, SMU_244